Pathway: Glycine, serine and threonine metabolism - Paenibacillus polymyxa SQR-21
KEGG pathway ppq00260
Organism: Paenibacillus polymyxa SQR-21 (Prokaryotes > Bacteria > Bacilli > Paenibacillus)
Genes are placed on KEGG's reference pathway by orthology. The organism may not use every step.
Class: Metabolism > Amino acid metabolism

Serine is derived from 3-phospho-D-glycerate, an intermediate of glycolysis, and glycine is derived from serine. Threonine is an essential amino acid, which animals cannot synthesize. In bacteria and plants, threonine is derived from aspartate.

## Threonine biosynthesis, aspartate => homoserine => threonine (module M00018, complete in this genome)
Step 1: L-Aspartate => 4-Phospho-L-aspartate. ATP + L-Aspartate <=> ADP + 4-Phospho-L-aspartate (R00480, EC 2.7.2.4). Catalysed by aspartate kinase: lysC (PPSQR21_020250), PPSQR21_030130.
Step 2: 4-Phospho-L-aspartate => L-Aspartate 4-semialdehyde. L-Aspartate 4-semialdehyde + Orthophosphate + NADP+ <=> 4-Phospho-L-aspartate + NADPH + H+ (R02291, EC 1.2.1.11). Catalysed by aspartate-semialdehyde dehydrogenase: asd (PPSQR21_020240).
Step 3: L-Aspartate 4-semialdehyde <=> L-Homoserine. L-Homoserine + NAD+ <=> L-Aspartate 4-semialdehyde + NADH + H+ (R01773, EC 1.1.1.3). Catalysed by homoserine dehydrogenase: thrA (PPSQR21_038950). Alternatively: L-Homoserine + NADP+ <=> L-Aspartate 4-semialdehyde + NADPH + H+ (R01775, EC 1.1.1.3). Catalysed by homoserine dehydrogenase: thrA.
Step 4: L-Homoserine => O-Phospho-L-homoserine. ATP + L-Homoserine <=> ADP + O-Phospho-L-homoserine (R01771, EC 2.7.1.39). Catalysed by homoserine kinase: thrB (PPSQR21_038940).
Step 5: O-Phospho-L-homoserine => L-Threonine. O-Phospho-L-homoserine + H2O <=> L-Threonine + Orthophosphate (R01466, EC 4.2.3.1). Catalysed by threonine synthase: thrC (PPSQR21_036680).

## Serine biosynthesis, glycerate-3P => serine (module M00020, complete in this genome)
Step 1: 3-Phospho-D-glycerate <=> 3-Phosphonooxypyruvate. 3-Phospho-D-glycerate + NAD+ <=> 3-Phosphonooxypyruvate + NADH + H+ (R01513, EC 1.1.1.95). Catalysed by D-3-phosphoglycerate dehydrogenase / 2-oxoglutarate reductase: PPSQR21_029370.
Step 2: 3-Phosphonooxypyruvate <=> O-Phospho-L-serine. O-Phospho-L-serine + 2-Oxoglutarate <=> 3-Phosphonooxypyruvate + L-Glutamate (R04173, EC 2.6.1.52). Catalysed by phosphoserine aminotransferase: serC (PPSQR21_015550).
Step 3: O-Phospho-L-serine => L-Serine. O-Phospho-L-serine + H2O <=> L-Serine + Orthophosphate (R00582, EC 3.1.3.3). Catalysed by phosphoserine phosphatase: PPSQR21_027260.

## Glycine cleavage system (module M00621, complete in this genome)
Step 1: Glycine + Lipoylprotein <=> [Protein]-S8-aminomethyldihydrolipoyllysine + CO2 (R03425, EC 1.4.4.2). Catalysed by glycine cleavage system P protein (glycine dehydrogenase) subunit 1: gcvP (PPSQR21_037800); glycine cleavage system P protein (glycine dehydrogenase) subunit 2: PPSQR21_037810.
Step 2: [Protein]-S8-aminomethyldihydrolipoyllysine + Tetrahydrofolate <=> Dihydrolipoylprotein + 5,10-Methylenetetrahydrofolate + Ammonia (R04125, EC 2.1.2.10). Catalysed by glycine cleavage system T protein (aminomethyltransferase): gcvT (PPSQR21_037790).
Step 3: Dihydrolipoylprotein => Lipoylprotein. Dihydrolipoylprotein + NAD+ <=> Lipoylprotein + NADH + H+ (R03815, EC 1.8.1.4). Catalysed by dihydrolipoyl dehydrogenase: lpd (PPSQR21_006500), PPSQR21_026900, PPSQR21_029800.
Step 4: From the substrate of step 2: Glycine + Tetrahydrofolate => Ammonia + 5,10-Methylenetetrahydrofolate. Glycine + Tetrahydrofolate + NAD+ <=> 5,10-Methylenetetrahydrofolate + Ammonia + CO2 + NADH + H+ (R01221, EC 1.4.1.27). Catalysed by glycine cleavage system P protein (glycine dehydrogenase) subunit 1: gcvP; glycine cleavage system P protein (glycine dehydrogenase) subunit 2: PPSQR21_037810; dihydrolipoyl dehydrogenase: lpd, PPSQR21_026900, PPSQR21_029800; glycine cleavage system T protein (aminomethyltransferase): gcvT; glycine cleavage system H protein: gcvH (PPSQR21_037780).

## Further reactions
  L-Aspartate 4-semialdehyde => L-2,4-Diaminobutanoate. L-Glutamate + L-Aspartate 4-semialdehyde <=> 2-Oxoglutarate + L-2,4-Diaminobutanoate (R06977, EC 2.6.1.76). Catalysed by diaminobutyrate-2-oxoglutarate transaminase: gabT (PPSQR21_023550).
  Glycine <=> L-Serine. 5,10-Methylenetetrahydrofolate + Glycine + H2O <=> Tetrahydrofolate + L-Serine (R00945, EC 2.1.2.1). Catalysed by glycine hydroxymethyltransferase: glyA (PPSQR21_047170).
  L-Serine => Pyruvate. L-Serine <=> Pyruvate + Ammonia (R00220, EC 4.3.1.17, 4.3.1.19). Catalysed by L-serine dehydratase: sdaA (PPSQR21_003930), PPSQR21_003940; threonine dehydratase: ilvA (PPSQR21_008550).
  L-Cystathionine <=> L-Cysteine. L-Cystathionine + H2O <=> L-Cysteine + Ammonia + 2-Oxobutanoate (R01001, EC 4.4.1.1). Catalysed by cystathionine gamma-lyase / homocysteine desulfhydrase: PPSQR21_021960.
  L-Threonine <=> Glycine. L-Threonine <=> Glycine + Acetaldehyde (R00751, EC 4.1.2.48). Catalysed by threonine aldolase: gLY1 (PPSQR21_044300).
  Aminoacetone => Methylglyoxal. Aminoacetone + H2O + Oxygen <=> Methylglyoxal + Ammonia + Hydrogen peroxide (R02529, EC 1.4.3.4). Catalysed by monoamine oxidase: PPSQR21_025300.
  Glycine <=> L-Allothreonine. L-Allothreonine <=> Glycine + Acetaldehyde (R06171, EC 4.1.2.48). Catalysed by threonine aldolase: gLY1.
  L-Threonine => 2-Oxobutanoate. L-Threonine <=> 2-Oxobutanoate + Ammonia (R00996, EC 4.3.1.19). Catalysed by threonine dehydratase: ilvA.
  L-Serine => Phosphatidylserine. CDP-diacylglycerol + L-Serine <=> CMP + Phosphatidylserine (R01800, EC 2.7.8.8). Catalysed by CDP-diacylglycerol---serine O-phosphatidyltransferase: pssA (PPSQR21_006760), PPSQR21_045620.
  L-Serine => L-Tryptophan. L-Serine + Indoleglycerol phosphate <=> L-Tryptophan + D-Glyceraldehyde 3-phosphate + H2O (R02722, EC 4.2.1.20). Catalysed by tryptophan synthase alpha chain: trpA (PPSQR21_028940); tryptophan synthase beta chain: trpB (PPSQR21_028950).
  D-Glycerate => 2-Phospho-D-glycerate. D-Glycerate + ATP <=> 2-Phospho-D-glycerate + ADP (R08572, EC 2.7.1.165). Catalysed by glycerate 2-kinase: PPSQR21_050760.
  2-Phospho-D-glycerate <=> 3-Phospho-D-glycerate (R01518, EC 5.4.2.11, 5.4.2.12). Catalysed by 2,3-bisphosphoglycerate-dependent phosphoglycerate mutase: sixA (PPSQR21_023250), gpmA (PPSQR21_049180), PPSQR21_050930; 2,3-bisphosphoglycerate-independent phosphoglycerate mutase: gpmI (PPSQR21_001910).

## Compounds on the reference map, across all species
CO2; Ammonia; Pyruvate; Glycine; Glyoxylate; L-Aspartate; L-Serine; L-Tryptophan; L-Cysteine; Tetrahydrofolate; 2-Oxobutanoate; Choline; 5,10-Methylenetetrahydrofolate; Hydroxypyruvate; L-Threonine; 3-Phospho-D-glycerate; Sarcosine; D-Glycerate; L-Homoserine; Creatine; 5-Aminolevulinate; L-Aspartate 4-semialdehyde; Methylglyoxal; Betaine aldehyde; Guanidinoacetate; 2-Phospho-D-glycerate; Betaine; D-Serine; 1,3-Diaminopropane; O-Phospho-L-serine; N,N-Dimethylglycine; O-Phospho-L-homoserine; [Protein]-S8-aminomethyldihydrolipoyllysine; Aminoacetone; Lipoylprotein; L-Cystathionine; Phosphatidylserine; Dihydrolipoylprotein; 4-Phospho-L-aspartate; (R)-1-Aminopropan-2-ol; 3-Phosphonooxypyruvate; L-2,4-Diaminobutanoate; L-2-Amino-3-oxobutanoic acid; L-Allothreonine; Ectoine; N(gamma)-Acetyldiaminobutyrate; 5-Hydroxyectoine; N(alpha)-Acetyl-L-2,4-diaminobutyrate

## Modules complete in this genome
  Serine biosynthesis, glycerate-3P => serine (M00020)
  Threonine biosynthesis, aspartate => homoserine => threonine (M00018)
  Glycine cleavage system (M00621)

## Related pathways
  Glycolysis / Gluconeogenesis; Citrate cycle (TCA cycle); Purine metabolism; Alanine, aspartate and glutamate metabolism; Cysteine and methionine metabolism; Valine, leucine and isoleucine biosynthesis; Lysine biosynthesis; Arginine and proline metabolism; Cyanoamino acid metabolism; D-Amino acid metabolism; Glycerophospholipid metabolism; Sphingolipid metabolism; Pyruvate metabolism; Glyoxylate and dicarboxylate metabolism; Propanoate metabolism; Methane metabolism; Porphyrin metabolism; Sulfur metabolism
